One subsystem of 2702.107 (emmamglass/bacterialvaginosis_interactions), a genome-scale metabolic model of Gardnerella vaginalis: 3 reactions and 3 genes.
The model file names no subsystems; reactions are grouped by the subsystem or pathway that their identifiers have in BiGG, VMH, KEGG or MetaCyc, so a group may be only a fragment of its pathway.
Gene identifiers with a prefix, such as gvg:HMPREF0421_21239, appear to be sequence matches in KEGG and can belong to other species.

1. D-Arabino-Hex-3-Ulose-6-Phosphate Isomerase, EC 5.3.1.27
   D-arabino-6-Phospho-hex-3-ulose <=> D-fructose-6-phosphate  (cytosol)
   Genes: gvg:HMPREF0421_21239

2. Fructose-Bisphosphate Aldolase, Putative, EC 4.1.2.13
   Glycerone-phosphate + Glyceraldehyde3-phosphate <=> D-fructose-1,6-bisphosphate  (cytosol)
   Genes: gvh:HMPREF9231_1338

3. carbon-monoxide,water:ferredoxin oxidoreductase, EC 1.2.7.4
   CO2 + 3 H+ + Reducedferredoxin <=> CO + H2O + Oxidizedferredoxin  (cytosol)
   Genes: cthm:CFE_0172

Subsystem: Methane metabolism